GCA_001314995.1 (dienerlab/2026_strain_course): dTDP-sibirosamine biosynthesis
Organism: an organism or community that the file does not name
3 reactions and 5 genes.

- Glucose-1-phosphate + TTP <=> PPi + dTDPglucose in the cytosol. dTTP:alpha-D-glucose-1-phosphate thymidylyltransferase (EC 2.7.7.24), encoded by CP012938_1_1163 or CP012938_1_1918. KEGG R02328; MetaNetX MNXR99846.
- dTDPglucose => H2O + dTDP-4-oxo-6-deoxy-D-glucose in the cytosol. dTDPglucose 4,6-hydro-lyase (EC 4.2.1.46), encoded by CP012938_1_1162 or CP012938_1_1919. KEGG R06513; MetaNetX MNXR104761.
- dTDP-4-oxo-6-deoxy-D-glucose <=> dTDP-4-oxo-L-rhamnose in the cytosol. dTDP-4-dehydro-6-deoxy-D-glucose 3,5-epimerase (EC 5.1.3.13), encoded by CP012938_1_788. KEGG R06514; MetaNetX MNXR104759.